Path2Models BMID000000141746: Limonene and pinene degradation
Organism: Rickettsia prowazekii str. GvV257
2 reactions and 1 gene.
The model assigns no subsystems; reactions are grouped by the KEGG pathway of their KEGG reaction, so a group may be only a fragment of its pathway. Arrows are two-way because the pipeline did not curate directions.

- 3-Hydroxy-2,6-dimethyl-5-methylene-heptanoyl-CoA <=> trans-2-Methyl-5-isopropylhexa-2,5-dienoyl-CoA + H2O in the intracellular. trans-2-Methyl-5-isopropylhexa-2,5-dienoyl-CoA hydro-lyase (EC 4.2.1.17), encoded by MA5_04045.
- 3-Hydroxy-2,6-dimethyl-5-methylene-heptanoyl-CoA <=> cis-2-Methyl-5-isopropylhexa-2,5-dienoyl-CoA + H2O in the intracellular. cis-2-Methyl-5-isopropylhexa-2,5-dienoyl-CoA hydro-lyase (EC 4.2.1.17), encoded by MA5_04045.